One subsystem of Path2Models BMID000000142567, a genome-scale metabolic model of Candidatus Liberibacter asiaticus str. gxpsy: 1 reaction and 4 genes.
The model assigns no subsystems; reactions are grouped by the KEGG pathway of their KEGG reaction, so a group may be only a fragment of its pathway. Arrows are two-way because the pipeline did not curate directions.

1. Acetyl-CoA:carbon-dioxide ligase (ADP-forming), EC 6.4.1.2
   H(+) + malonyl-CoA(5-) + ADP + phosphate <-> acetyl-CoA(4-) + ATP + bicarbonate  (intracellular)
   Genes: WSI_00675 or WSI_00680 or WSI_01860 or WSI_03020
   KEGG R00742

Genes: WSI_00675, WSI_00680, WSI_01860, WSI_03020

Subsystem: Tetracycline biosynthesis